Cysteine and methionine metabolism in Thiocystis violascens (strain ATCC 17096 / DSM 198 / 6111)
Subsystem of Path2Models BMID000000142842, a genome-scale metabolic model of Thiocystis violascens (strain ATCC 17096 / DSM 198 / 6111). It holds 26 reactions and 20 genes.
The model assigns no subsystems; reactions are grouped by the KEGG pathway of their KEGG reaction, so a group may be only a fragment of its pathway. Arrows are two-way because the pipeline did not curate directions.

- ATP + L-aspartate(1-) <=> 4-phosphonato-L-aspartic acid(2-) + ADP in the intracellular. ATP:L-aspartate 4-phosphotransferase (EC 2.7.2.4), encoded by Thivi_0743.
- H(+) + 4-phosphonato-L-aspartic acid(2-) + NADPH <=> L-aspartate 4-semialdehyde + NADP(+) + phosphate in the intracellular. L-Aspartate-4-semialdehyde:NADP+ oxidoreductase (phosphorylating) (EC 1.2.1.11), encoded by Thivi_0921.
- H(+) + NADH(2-) + L-aspartate 4-semialdehyde <=> L-homoserine zwitterion + NAD(+) in the intracellular. L-Homoserine:NAD+ oxidoreductase (EC 1.1.1.3), encoded by Thivi_0004.
- H(+) + L-aspartate 4-semialdehyde + NADPH <=> L-homoserine zwitterion + NADP(+) in the intracellular. L-homoserine:NADP+ oxidoreductase (EC 1.1.1.3), encoded by Thivi_0004.
- CoA + O-succinyl-L-homoserinate(1-) <=> L-homoserine zwitterion + succinyl-CoA(5-) in the intracellular. Succinyl-CoA:L-homoserine O-succinyltransferase (EC 2.3.1.46), encoded by Thivi_1669.
- S-methyl-5-thio-alpha-D-ribose 1-phosphate(2-) <=> S-methyl-5-thio-D-ribulose 1-phosphate(2-) in the intracellular. 5-Methylthio-5-deoxy-D-ribose-1-phosphate ketol-isomerase (EC 5.3.1.23), encoded by Thivi_3343.
- adenine + S-methyl-5-thio-alpha-D-ribose 1-phosphate(2-) <=> 5'-S-methyl-5'-thioadenosine + phosphate in the intracellular. S-methyl-5'-thioadenosine:phosphate S-methyl-5-thio-alpha-D-ribosyl-transferase (EC 2.4.2.28), encoded by Thivi_3164 or Thivi_4450.
- H(+) + spermidine(3+) + 5'-S-methyl-5'-thioadenosine <=> putrescine + S-adenosylmethioninaminium in the intracellular. S-adenosylmethioninamine:putrescine 3-aminopropyltransferase (EC 2.5.1.16), encoded by Thivi_2915 or Thivi_3471.
- H(+) + S-adenosyl-L-methionine <=> CO(2) + S-adenosylmethioninaminium in the intracellular. S-adenosyl-L-methionine carboxy-lyase [(5-deoxy-5-adenosyl)(3-aminopropyl)methylsulfonium-forming] (EC 4.1.1.50), encoded by Thivi_3595.
- H(+) + 5'-S-methyl-5'-thioadenosine + spermine(4+) <=> spermidine(3+) + S-adenosylmethioninaminium in the intracellular. S-adenosylmethioninamine:spermidine 3-aminopropyltransferase (EC 2.5.1.16, 2.5.1.22), encoded by Thivi_2915 or Thivi_3471.
- S-adenosyl-L-homocysteine + H2O <=> homocysteine zwitterion + adenosine in the intracellular. S-Adenosyl-L-homocysteine hydrolase (EC 3.3.1.1), encoded by Thivi_3579.
- O-succinyl-L-homoserinate(1-) + hydrogen sulfide <=> homocysteine zwitterion + succinate(2-) in the intracellular. O4-succinyl-L-homoserine:hydrogen sulfide S-(3-amino-3-carboxypropyl)transferase (EC 2.5.1.-, 2.5.1.48, 4.2.99.9), encoded by Thivi_0657.
- L-methionine zwitterion + (6S)-5,6,7,8-tetrahydrofolate <=> homocysteine zwitterion + 5-methyltetrahydrofolate(2-) in the intracellular. 5-Methyltetrahydrofolate:L-homocysteine S-methyltransferase (EC 2.1.1.13, 2.1.1.14), encoded by Thivi_1704 or Thivi_1686.
- homocysteine zwitterion + 5-methyltetrahydropteroyltri-L-glutamate(4-) <=> tetrahydropteroyltri-L-glutamate(4-) + L-methionine zwitterion in the intracellular. 5-Methyltetrahydropteroyltri-L-glutamate:L-homocysteine S-methyltransferase (EC 2.1.1.14), encoded by Thivi_1686 or Thivi_1704.
- H2O + ATP + L-methionine zwitterion <=> diphosphate(3-) + S-adenosyl-L-methionine + phosphate in the intracellular. ATP:L-methionine S-adenosyltransferase (EC 2.5.1.6), encoded by Thivi_2350.
- H(+) + S-adenosyl-L-homocysteine + L-methionine zwitterion <=> homocysteine zwitterion + S-adenosyl-L-methionine in the intracellular. S-Adenosyl-L-methionine:L-homocysteine S-methyltransferase (EC 2.1.1.-, 2.1.1.10), encoded by Thivi_1686 or Thivi_1704.
- O-acetyl-L-homoserine zwitterion + hydrogen sulfide <=> homocysteine zwitterion + acetate in the intracellular. O-acetyl-L-homoserine:hydrogen sulfide S-(3-amino-3-carboxypropyl)transferase (EC 2.5.1.49, 4.2.99.10, 4.2.99.8), encoded by Thivi_4020.
- acetate + L-cysteine zwitterion <=> O-acetyl-L-serine zwitterion + hydrogen sulfide in the intracellular. O3-acetyl-L-serine:hydrogen-sulfide 2-amino-2-carboxyethyltransferase (EC 2.5.1.47, 2.5.1.49, 2.5.1.65, 4.2.99.8), encoded by Thivi_1201.
- CoA + O-acetyl-L-serine zwitterion <=> acetyl-CoA(4-) + L-serine in the intracellular. acetyl-CoA:L-serine O-acetyltransferase (EC 2.3.1.30), encoded by Thivi_1637 or Thivi_3143.
- H(+) + S-sulfo-L-cysteine + acetate <=> trioxidosulfanidosulfate(1-) + O-acetyl-L-serine zwitterion in the intracellular. O3-Acetyl-L-serine acetate-lyase (adding hydrogen sulfide) (EC 2.5.1.47, 2.5.1.48), encoded by Thivi_1201.
- H(+) + thioredoxin + trioxidosulfanidosulfate(1-) + O-acetyl-L-homoserine zwitterion <=> homocysteine zwitterion + thioredoxin disulfide + acetate + HSO(3)(-) in the intracellular. O-acetyl-L-homoserine acetate-lyase (L-homocysteine forming) (EC 2.5.1.49), encoded by Thivi_4020.
- homocysteine zwitterion + betaine <=> N,N-dimethylglycine zwitterion + L-methionine zwitterion in the intracellular. Trimethylaminoacetate:L-homosysteine S-methyltransferase (EC 2.1.1.5), encoded by Thivi_1686 or Thivi_1704.
- 2-oxoglutarate + L-cysteate(1-) <=> 3-sulfonatopyruvate(2-) + L-glutamate in the intracellular. L-cysteate:2-oxoglutarate aminotransferase (EC 2.6.1.1), encoded by Thivi_2619.
- 2-oxoglutarate + 3-sulfino-L-alanine <=> 3-sulfinyl-pyruvate + L-glutamate in the intracellular. 3-sulfino-L-alanine:2-oxoglutarate aminotransferase (EC 2.6.1.-, 2.6.1.1), encoded by Thivi_2619.
- 2-oxoglutarate + L-cysteine zwitterion <=> 3-mercaptopyruvate + L-glutamate in the intracellular. L-Cysteine:2-oxoglutarate aminotransferase (EC 2.6.1.1, 2.6.1.3), encoded by Thivi_2619.
- 2-oxoglutarate + L-cysteine zwitterion <=> 3-mercaptopyruvate + glutamate(1-) in the intracellular. L-cysteine:2-oxoglutarate aminotransferase (EC 2.6.1.1), encoded by Thivi_2619.

Genes: Thivi_0743, Thivi_0921, Thivi_0004, Thivi_0657, Thivi_3343, Thivi_3164, Thivi_4450, Thivi_2915, Thivi_3471, Thivi_3595, Thivi_1704, Thivi_1686, Thivi_2350, Thivi_3579, Thivi_1201, Thivi_1637, Thivi_3143, Thivi_2619, Thivi_1669, Thivi_4020